Metabolic pathways - Ruegeria sp. THAF33 (part 3 of 9)
KEGG pathway rut01100
Organism: Ruegeria sp. THAF33 (Prokaryotes > Bacteria > Alphaproteobacteria > Ruegeria)
The steps and any description are KEGG's general ones. This genome's genes are matched to them by orthology.

Biotin biosynthesis, pimeloyl-ACP/CoA => biotin (module M00123, complete in this genome)
Step 1: Pimeloyl-[acyl-carrier protein] <=> 8-Amino-7-oxononanoate. Pimeloyl-[acyl-carrier protein] + L-Alanine <=> 8-Amino-7-oxononanoate + Acyl-carrier protein + CO2 (R10124, EC 2.3.1.47). Catalysed by 8-amino-7-oxononanoate synthase: bioF (FIU92_18865).
Step 2: New starting compound: Pimeloyl-CoA <=> 8-Amino-7-oxononanoate. Pimeloyl-CoA + L-Alanine <=> 8-Amino-7-oxononanoate + CoA + CO2 (R03210, EC 2.3.1.47). Catalysed by 8-amino-7-oxononanoate synthase: bioF.
Step 3: 8-Amino-7-oxononanoate <=> 7,8-Diaminononanoate. S-Adenosyl-L-methionine + 8-Amino-7-oxononanoate <=> S-Adenosyl-4-methylthio-2-oxobutanoate + 7,8-Diaminononanoate (R03231, EC 2.6.1.62). Catalysed by adenosylmethionine---8-amino-7-oxononanoate aminotransferase: bioA2 (FIU92_18875).
Step 4: 7,8-Diaminononanoate <=> Dethiobiotin. ATP + 7,8-Diaminononanoate + CO2 <=> ADP + Orthophosphate + Dethiobiotin (R03182, EC 6.3.3.3). Catalysed by dethiobiotin synthetase: bioD1 (FIU92_18870).
Step 5: Dethiobiotin <=> Biotin. Dethiobiotin + Sulfur donor + 2 S-Adenosyl-L-methionine + 2 e- + 2 H+ <=> Biotin + 2 L-Methionine + 2 5'-Deoxyadenosine (R01078, EC 2.8.1.6). Catalysed by biotin synthase: bioB (FIU92_18860).

Galactonate degradation, De Ley-Doudoroff pathway, galactonate => glycerate-3P (module M00552, complete in this genome)
Step 1: D-Galactonate <=> 2-Dehydro-3-deoxy-D-galactonate. D-Galactonate <=> 2-Dehydro-3-deoxy-D-galactonate + H2O (R03033, EC 4.2.1.6). Catalysed by galactonate dehydratase: dgoD (FIU92_03080).
Step 2: 2-Dehydro-3-deoxy-D-galactonate <=> 2-Dehydro-3-deoxy-6-phospho-D-galactonate. ATP + 2-Dehydro-3-deoxy-D-galactonate <=> ADP + 2-Dehydro-3-deoxy-6-phospho-D-galactonate (R03387, EC 2.7.1.58). Catalysed by 2-dehydro-3-deoxygalactonokinase: FIU92_19045.
Step 3: 2-Dehydro-3-deoxy-6-phospho-D-galactonate <=> D-Glyceraldehyde 3-phosphate. 2-Dehydro-3-deoxy-6-phospho-D-galactonate <=> Pyruvate + D-Glyceraldehyde 3-phosphate (R01064, EC 4.1.2.21). Catalysed by 2-dehydro-3-deoxyphosphogalactonate aldolase: dgoA (FIU92_19040).
Step 4: D-Glyceraldehyde 3-phosphate <=> 3-Phospho-D-glyceroyl phosphate. Reaction R01061 (gapB1, gap1, gapB2), as in step 5 of module M00003.
Step 5: 3-Phospho-D-glyceroyl phosphate <=> 3-Phospho-D-glycerate. Reaction R01512 (pgk), as in step 4 of module M00003.

Molybdenum cofactor biosynthesis, GTP => molybdenum cofactor (module M00880, complete in this genome)
Step 1: GTP <=> (8S)-3',8-Cyclo-7,8-dihydroguanosine 5'-triphosphate. GTP + S-Adenosyl-L-methionine + Reduced acceptor <=> (8S)-3',8-Cyclo-7,8-dihydroguanosine 5'-triphosphate + 5'-Deoxyadenosine + L-Methionine + Acceptor (R09394, EC 4.1.99.22). Catalysed by GTP 3',8-cyclase: moaA2 (FIU92_11110).
Step 2: (8S)-3',8-Cyclo-7,8-dihydroguanosine 5'-triphosphate <=> Precursor Z. (8S)-3',8-Cyclo-7,8-dihydroguanosine 5'-triphosphate + H2O <=> Precursor Z + Diphosphate (R11372, EC 4.6.1.17). Catalysed by cyclic pyranopterin monophosphate synthase: moaC (FIU92_08265).
Step 3: Precursor Z <=> Molybdopterin. Precursor Z + 2 Thiocarboxy-[sulfur-carrier protein] <=> Molybdopterin + 2 Sulfur-carrier protein (R09395, EC 2.8.1.12). Catalysed by molybdopterin synthase catalytic subunit: moaE (FIU92_00785).
Step 4: Molybdopterin <=> Adenylated molybdopterin. ATP + Molybdopterin <=> Diphosphate + Adenylated molybdopterin (R09726, EC 2.7.7.75). Catalysed by molybdopterin adenylyltransferase: moaB (FIU92_00980).
Step 5: Adenylated molybdopterin <=> Molybdoenzyme molybdenum cofactor. Adenylated molybdopterin + Molybdate <=> Molybdoenzyme molybdenum cofactor + AMP + H2O (R09735, EC 2.10.1.1). Catalysed by molybdopterin molybdotransferase: moeA1 (FIU92_01080), moeA2 (FIU92_08270), moeA3 (FIU92_19485).

Adenine ribonucleotide biosynthesis, IMP => ADP,ATP (module M00049, complete in this genome)
Step 1: IMP <=> N6-(1,2-Dicarboxyethyl)-AMP. GTP + IMP + L-Aspartate <=> GDP + Orthophosphate + N6-(1,2-Dicarboxyethyl)-AMP (R01135, EC 6.3.4.4). Catalysed by adenylosuccinate synthase: purA (FIU92_05435).
Step 2: N6-(1,2-Dicarboxyethyl)-AMP <=> AMP. N6-(1,2-Dicarboxyethyl)-AMP <=> Fumarate + AMP (R01083, EC 4.3.2.2). Catalysed by adenylosuccinate lyase: purB.
Step 3: AMP <=> ADP. ATP + AMP <=> 2 ADP (R00127, EC 2.7.4.3). Catalysed by adenylate kinase: adk1 (FIU92_01720), adk2 (FIU92_06190).
Step 4: ADP <=> ATP. ATP + NDP <=> ADP + Nucleoside triphosphate (R00331, EC 2.7.4.6). Catalysed by nucleoside-diphosphate kinase: ndk.

C1-unit interconversion, prokaryotes (module M00140, complete in this genome)
Step 1: Tetrahydrofolate <=> 5,10-Methylenetetrahydrofolate. 5,10-Methylenetetrahydrofolate + Glycine + H2O <=> Tetrahydrofolate + L-Serine (R00945, EC 2.1.2.1). Catalysed by glycine hydroxymethyltransferase: glyA1 (FIU92_04480), glyA2 (FIU92_18105), glyA3 (FIU92_19820), glyA4 (FIU92_19870).
Step 2: 5,10-Methylenetetrahydrofolate <=> 5,10-Methenyltetrahydrofolate. 5,10-Methylenetetrahydrofolate + NADP+ <=> 5,10-Methenyltetrahydrofolate + NADPH (R01220, EC 1.5.1.5). Catalysed by methylenetetrahydrofolate dehydrogenase (NADP+) / methenyltetrahydrofolate cyclohydrolase: folD (FIU92_03555).
Step 3: 5,10-Methenyltetrahydrofolate <=> 10-Formyltetrahydrofolate. 5,10-Methenyltetrahydrofolate + H2O <=> 10-Formyltetrahydrofolate + H+ (R01655, EC 3.5.4.9). Catalysed by methylenetetrahydrofolate dehydrogenase (NADP+) / methenyltetrahydrofolate cyclohydrolase: folD.
Step 4: 10-Formyltetrahydrofolate <=> Tetrahydrofolate. Tetrahydrofolate + Formate + ATP <=> ADP + Orthophosphate + 10-Formyltetrahydrofolate (R00943, EC 6.3.4.3). Catalysed by formate--tetrahydrofolate ligase: fhs (FIU92_03545).

Entner-Doudoroff pathway, glucose-6P => glyceraldehyde-3P + pyruvate (module M00008, complete in this genome)
Step 1: beta-D-Glucose 6-phosphate <=> D-Glucono-1,5-lactone 6-phosphate. beta-D-Glucose 6-phosphate + NADP+ <=> D-Glucono-1,5-lactone 6-phosphate + NADPH + H+ (R02736, EC 1.1.1.363, 1.1.1.49). Catalysed by glucose-6-phosphate 1-dehydrogenase: zwf1 (FIU92_03830), zwf2 (FIU92_08385).
Step 2: D-Glucono-1,5-lactone 6-phosphate <=> 6-Phospho-D-gluconate. D-Glucono-1,5-lactone 6-phosphate + H2O <=> 6-Phospho-D-gluconate (R02035, EC 3.1.1.31). Catalysed by 6-phosphogluconolactonase: pgl (FIU92_08380).
Step 3: 6-Phospho-D-gluconate <=> 2-Dehydro-3-deoxy-6-phospho-D-gluconate. 6-Phospho-D-gluconate <=> 2-Dehydro-3-deoxy-6-phospho-D-gluconate + H2O (R02036, EC 4.2.1.12). Catalysed by phosphogluconate dehydratase: edd (FIU92_03835).
Step 4: 2-Dehydro-3-deoxy-6-phospho-D-gluconate <=> D-Glyceraldehyde 3-phosphate + Pyruvate. Reaction R05605 (eda), as in step 5 of module M00061.

Glycine cleavage system (module M00621, complete in this genome)
Step 1: Glycine + Lipoylprotein <=> [Protein]-S8-aminomethyldihydrolipoyllysine + CO2 (R03425, EC 1.4.4.2). Catalysed by glycine cleavage system P protein (glycine dehydrogenase): gcvP1 (FIU92_14965), gcvP2 (FIU92_19855).
Step 2: [Protein]-S8-aminomethyldihydrolipoyllysine + Tetrahydrofolate <=> Dihydrolipoylprotein + 5,10-Methylenetetrahydrofolate + Ammonia (R04125, EC 2.1.2.10). Catalysed by glycine cleavage system T protein (aminomethyltransferase): gcvT2 (FIU92_14975), gcvT4 (FIU92_19845).
Step 3: Dihydrolipoylprotein <=> Lipoylprotein. Dihydrolipoylprotein + NAD+ <=> Lipoylprotein + NADH + H+ (R03815, EC 1.8.1.4). Catalysed by dihydrolipoyl dehydrogenase: lpd1, lpd2, lpd3.
Step 4: From the substrate of step 2: Glycine + Tetrahydrofolate <=> Ammonia + 5,10-Methylenetetrahydrofolate. Glycine + Tetrahydrofolate + NAD+ <=> 5,10-Methylenetetrahydrofolate + Ammonia + CO2 + NADH + H+ (R01221, EC 1.4.1.27). Catalysed by glycine cleavage system P protein (glycine dehydrogenase): gcvP1, gcvP2; dihydrolipoyl dehydrogenase: lpd1, lpd2, lpd3; glycine cleavage system T protein (aminomethyltransferase): gcvT2, gcvT4; glycine cleavage system H protein: gcvH1 (FIU92_14970), gcvH2 (FIU92_19850).

Leucine biosynthesis, 2-oxoisovalerate => 2-oxoisocaproate (module M00432, complete in this genome)
Step 1: 3-Methyl-2-oxobutanoic acid + Acetyl-CoA <=> alpha-Isopropylmalate. alpha-Isopropylmalate + CoA <=> Acetyl-CoA + 3-Methyl-2-oxobutanoic acid + H2O (R01213, EC 2.3.3.13). Catalysed by 2-isopropylmalate synthase: leuA1 (FIU92_01625), leuA2 (FIU92_08145).
Step 2: alpha-Isopropylmalate => (2R,3S)-3-Isopropylmalate. alpha-Isopropylmalate <=> 2-Isopropylmaleate + H2O (R03968, EC 4.2.1.33). Catalysed by 3-isopropylmalate/(R)-2-methylmalate dehydratase large subunit: leuC (FIU92_17075); 3-isopropylmalate/(R)-2-methylmalate dehydratase small subunit: leuD (FIU92_17065). Then: (2R,3S)-3-Isopropylmalate <=> 2-Isopropylmaleate + H2O (R04001, EC 4.2.1.33). Catalysed by 3-isopropylmalate/(R)-2-methylmalate dehydratase large subunit: leuC; 3-isopropylmalate/(R)-2-methylmalate dehydratase small subunit: leuD.
Step 3: (2R,3S)-3-Isopropylmalate <=> 4-Methyl-2-oxopentanoate. (2R,3S)-3-Isopropylmalate + NAD+ <=> (2S)-2-Isopropyl-3-oxosuccinate + NADH + H+ (R04426, EC 1.1.1.85). Catalysed by 3-isopropylmalate dehydrogenase: leuB1 (FIU92_00105), leuB2 (FIU92_17035). Then: 4-Methyl-2-oxopentanoate + CO2 <=> (2S)-2-Isopropyl-3-oxosuccinate (R01652). Non-enzymatic.

Fatty acid biosynthesis, initiation (module M00082, complete in this genome)
Step 1: Acetyl-CoA <=> Malonyl-CoA. ATP + Acetyl-CoA + HCO3- <=> ADP + Orthophosphate + Malonyl-CoA (R00742, EC 6.4.1.2). Catalysed by acetyl-CoA carboxylase, biotin carboxylase subunit: accC (FIU92_04190); acetyl-CoA carboxylase carboxyl transferase subunit alpha: accA3 (FIU92_13295); acetyl-CoA carboxylase carboxyl transferase subunit beta: accD2 (FIU92_18750); acetyl-CoA carboxylase biotin carboxyl carrier protein: accB (FIU92_04195).
Step 2: Malonyl-CoA <=> Malonyl-[acyl-carrier protein]. Malonyl-CoA + Acyl-carrier protein <=> CoA + Malonyl-[acyl-carrier protein] (R01626, EC 2.3.1.39). Catalysed by [acyl-carrier-protein] S-malonyltransferase: fabD (FIU92_09580), FIU92_18265.
Step 3: From the substrate of step 1: Acetyl-CoA <=> Acetyl-[acyl-carrier protein]. Reaction R01624. No gene is listed for this step.
Step 4: Acetyl-[acyl-carrier protein] + Malonyl-[acyl-carrier protein] <=> Acetoacetyl-[acp]. Reaction R04355 (fabB, fabF2), as in step 1 of module M00083.
* Alternative to steps 3-4: Acetyl-CoA + Malonyl-[acyl-carrier protein] <=> Acetoacetyl-[acp]. Acetyl-CoA + Malonyl-[acyl-carrier protein] <=> Acetoacetyl-[acp] + CoA + CO2 (R10707, EC 2.3.1.180). Catalysed by 3-oxoacyl-[acyl-carrier-protein] synthase III: fabH1 (FIU92_09040).

dTDP-L-Rha biosynthesis, Glc-1P => dTDP-L-Rha (module M00793, complete in this genome)
Step 1: D-Glucose 1-phosphate <=> dTDP-glucose. dTTP + D-Glucose 1-phosphate <=> Diphosphate + dTDP-glucose (R02328, EC 2.7.7.24). Catalysed by glucose-1-phosphate thymidylyltransferase: rmlA2 (FIU92_20255).
Step 2: dTDP-glucose <=> dTDP-4-oxo-6-deoxy-D-glucose. dTDP-glucose <=> dTDP-4-oxo-6-deoxy-D-glucose + H2O (R06513, EC 4.2.1.46). Catalysed by dTDP-glucose 4,6-dehydratase: rfbB (FIU92_20265).
Step 3: dTDP-4-oxo-6-deoxy-D-glucose <=> dTDP-4-dehydro-beta-L-rhamnose (R06514, EC 5.1.3.13). Catalysed by dTDP-4-dehydrorhamnose 3,5-epimerase: rfbC (FIU92_20270).
Step 4: dTDP-4-dehydro-beta-L-rhamnose <=> dTDP-L-rhamnose. dTDP-L-rhamnose + NADP+ <=> dTDP-4-dehydro-beta-L-rhamnose + NADPH + H+ (R02777, EC 1.1.1.133). Catalysed by dTDP-4-dehydrorhamnose reductase: rfbD (FIU92_20260).

Lipoic acid biosynthesis, plants and bacteria, octanoyl-ACP => dihydrolipoyl-E2/H (module M00881, complete in this genome)
Step 1: Octanoyl-[acp] <=> [Lipoyl-carrier protein E2]-N6-octanoyl-L-lysine. Octanoyl-[acp] + Lipoyl-carrier protein E2 <=> [Lipoyl-carrier protein E2]-N6-octanoyl-L-lysine + Acyl-carrier protein (R12427, EC 2.3.1.181). Catalysed by lipoyl(octanoyl) transferase: lipB (FIU92_05750).
Step 2: [Lipoyl-carrier protein E2]-N6-octanoyl-L-lysine <=> Enzyme N6-(dihydrolipoyl)lysine. [Lipoyl-carrier protein E2]-N6-octanoyl-L-lysine + [Fe-S] cluster scaffold protein carrying a [4Fe-4S]2+ cluster + 2 S-Adenosyl-L-methionine + 2 Reduced [2Fe-2S] ferredoxin + 8 H+ <=> Enzyme N6-(dihydrolipoyl)lysine + [Fe-S] cluster scaffold protein + 2 Hydrogen sulfide + 4 Fe2+ + 2 L-Methionine + 2 5'-Deoxyadenosine + 2 Oxidized [2Fe-2S] ferredoxin (R12423, EC 2.8.1.8). Catalysed by lipoyl synthase: lipA1 (FIU92_06695), lipA2 (FIU92_19830).
Step 3: From the substrate of step 1: Octanoyl-[acp] <=> [Glycine cleavage system H]-N6-octanoyl-L-lysine. Octanoyl-[acp] + Glycine cleavage system H <=> [Glycine cleavage system H]-N6-octanoyl-L-lysine + Acyl-carrier protein (R12428, EC 2.3.1.181). Catalysed by lipoyl(octanoyl) transferase: lipB.
Step 4: [Glycine cleavage system H]-N6-octanoyl-L-lysine <=> Dihydrolipoylprotein. [Glycine cleavage system H]-N6-octanoyl-L-lysine + [Fe-S] cluster scaffold protein carrying a [4Fe-4S]2+ cluster + 2 S-Adenosyl-L-methionine + 2 Reduced [2Fe-2S] ferredoxin + 8 H+ <=> Dihydrolipoylprotein + [Fe-S] cluster scaffold protein + 2 Hydrogen sulfide + 4 Fe2+ + 2 L-Methionine + 2 5'-Deoxyadenosine + 2 Oxidized [2Fe-2S] ferredoxin (R12424, EC 2.8.1.8). Catalysed by lipoyl synthase: lipA1, lipA2.

Guanine ribonucleotide degradation, GMP => Urate (module M00959, complete in this genome)
Step 1: GMP <=> Guanosine. GMP + H2O <=> Guanosine + Orthophosphate (R01227, EC 3.1.3.5). Catalysed by 5'/3'-nucleotidase: surE; 5'-nucleotidase / UDP-sugar diphosphatase: yfkN2.
Step 2: Guanosine <=> Guanine. Guanosine + Orthophosphate <=> Guanine + alpha-D-Ribose 1-phosphate (R02147, EC 2.4.2.1). Catalysed by purine-nucleoside phosphorylase: deoD; purine-nucleoside/S-methyl-5'-thioadenosine phosphorylase / adenosine deaminase: yfiH.
Step 3: Guanine <=> Xanthine. Guanine + H2O <=> Xanthine + Ammonia (R01676, EC 3.5.4.3). Catalysed by guanine deaminase: guaD (FIU92_11880).
Step 4: Xanthine <=> Urate. Reaction R02103 (coxM2, cdhC, pucE, xdhA, mop), as in step 7 of module M00958.

Serine biosynthesis, glycerate-3P => serine (module M00020, complete in this genome)
Step 1: 3-Phospho-D-glycerate <=> 3-Phosphonooxypyruvate. 3-Phospho-D-glycerate + NAD+ <=> 3-Phosphonooxypyruvate + NADH + H+ (R01513, EC 1.1.1.95). Catalysed by D-3-phosphoglycerate dehydrogenase / 2-oxoglutarate reductase: ghrB2 (FIU92_13610), serA (FIU92_14955).
Step 2: 3-Phosphonooxypyruvate <=> O-Phospho-L-serine. O-Phospho-L-serine + 2-Oxoglutarate <=> 3-Phosphonooxypyruvate + L-Glutamate (R04173, EC 2.6.1.52). Catalysed by phosphoserine aminotransferase: serC (FIU92_14960).
Step 3: O-Phospho-L-serine <=> L-Serine. O-Phospho-L-serine + H2O <=> L-Serine + Orthophosphate (R00582, EC 3.1.3.3). Catalysed by phosphoserine phosphatase: serB (FIU92_14945).

C10-C20 isoprenoid biosynthesis, bacteria (module M00364, complete in this genome)
Step 1: Dimethylallyl diphosphate + Isopentenyl diphosphate <=> Geranyl diphosphate. Dimethylallyl diphosphate + Isopentenyl diphosphate <=> Diphosphate + Geranyl diphosphate (R01658, EC 2.5.1.1). Catalysed by farnesyl diphosphate synthase: FIU92_16925; geranylgeranyl diphosphate synthase, type II: FIU92_10170, FIU92_19785.
Step 2: Geranyl diphosphate + Isopentenyl diphosphate <=> trans,trans-Farnesyl diphosphate. Geranyl diphosphate + Isopentenyl diphosphate <=> Diphosphate + trans,trans-Farnesyl diphosphate (R02003, EC 2.5.1.10). Catalysed by farnesyl diphosphate synthase: FIU92_16925; geranylgeranyl diphosphate synthase, type II: FIU92_10170, FIU92_19785.
Step 3: trans,trans-Farnesyl diphosphate + Isopentenyl diphosphate <=> Geranylgeranyl diphosphate. trans,trans-Farnesyl diphosphate + Isopentenyl diphosphate <=> Diphosphate + Geranylgeranyl diphosphate (R02061, EC 2.5.1.29). Catalysed by geranylgeranyl diphosphate synthase, type II: FIU92_10170, FIU92_19785.

Proline biosynthesis, glutamate => proline (module M00015, complete in this genome)
Step 1: L-Glutamate <=> L-Glutamyl 5-phosphate. ATP + L-Glutamate <=> ADP + L-Glutamyl 5-phosphate (R00239, EC 2.7.2.11). Catalysed by glutamate 5-kinase: proB (FIU92_07515).
Step 2: L-Glutamyl 5-phosphate <=> L-Glutamate 5-semialdehyde. L-Glutamate 5-semialdehyde + Orthophosphate + NADP+ <=> L-Glutamyl 5-phosphate + NADPH + H+ (R03313, EC 1.2.1.41). Catalysed by glutamate-5-semialdehyde dehydrogenase: proA (FIU92_07520).
Step 3: L-Glutamate 5-semialdehyde <=> (S)-1-Pyrroline-5-carboxylate. L-Glutamate 5-semialdehyde <=> (S)-1-Pyrroline-5-carboxylate + H2O (R03314). Non-enzymatic.
Step 4: (S)-1-Pyrroline-5-carboxylate <=> L-Proline. L-Proline + NADP+ <=> (S)-1-Pyrroline-5-carboxylate + NADPH + H+ (R01251, EC 1.5.1.2). Catalysed by pyrroline-5-carboxylate reductase: proC (FIU92_12915), FIU92_13010.

Betaine biosynthesis, choline => betaine (module M00555, complete in this genome)
Step 1: Choline <=> Betaine aldehyde. Choline + Acceptor <=> Betaine aldehyde + Reduced acceptor (R01025, EC 1.1.99.1). Catalysed by choline dehydrogenase: betA (FIU92_11785).
Step 2: Betaine aldehyde <=> Betaine. Betaine aldehyde + NAD+ + H2O <=> Betaine + NADH + 2 H+ (R02565, EC 1.2.1.8). Catalysed by betaine-aldehyde dehydrogenase: betB2 (FIU92_15465). Alternatively: Betaine aldehyde + NADP+ + H2O <=> Betaine + NADPH + 2 H+ (R02566, EC 1.2.1.8). Catalysed by betaine-aldehyde dehydrogenase: betB2.

Assimilatory nitrate reduction, nitrate => ammonia (module M00531, complete in this genome)
Step 1: Nitrate <=> Nitrite. Reaction R00798 (nasA, napA, napB), as in step 1 of module M00529.
Step 2: Nitrite <=> Ammonia. Ammonia + 3 NAD+ + 2 H2O <=> Nitrite + 3 NADH + 3 H+ (R00787, EC 1.7.1.4). Catalysed by nitrite reductase [NAD(P)H] small subunit: nasE (FIU92_12235); nitrite reductase [NAD(P)H] large subunit: nasD (FIU92_12230). Alternatively: Ammonia + 3 NADP+ + 2 H2O <=> Nitrite + 3 NADPH + 3 H+ (R00789, EC 1.7.1.4). Catalysed by nitrite reductase [NAD(P)H] small subunit: nasE; nitrite reductase [NAD(P)H] large subunit: nasD.

Arginine biosynthesis, ornithine => arginine (module M00844, complete in this genome)
Step 1: Carbamoyl phosphate + L-Ornithine <=> L-Citrulline. Carbamoyl phosphate + L-Ornithine <=> Orthophosphate + L-Citrulline (R01398, EC 2.1.3.3). Catalysed by ornithine carbamoyltransferase: argF (FIU92_03925).
Step 2: L-Citrulline + L-Aspartate <=> N-(L-Arginino)succinate. ATP + L-Citrulline + L-Aspartate <=> AMP + Diphosphate + N-(L-Arginino)succinate (R01954, EC 6.3.4.5). Catalysed by argininosuccinate synthase: argG (FIU92_16370).
Step 3: N-(L-Arginino)succinate <=> L-Arginine + Fumarate. N-(L-Arginino)succinate <=> Fumarate + L-Arginine (R01086, EC 4.3.2.1). Catalysed by argininosuccinate lyase: argH1 (FIU92_01205).

GDP-Man biosynthesis, Fru-6P => GDP-Man (module M01000, complete in this genome)
Step 1: D-Fructose 6-phosphate <=> D-Mannose 6-phosphate. D-Mannose 6-phosphate <=> D-Fructose 6-phosphate (R00772, EC 5.3.1.8). Catalysed by mannose-1-phosphate guanylyltransferase / mannose-6-phosphate isomerase: algA (FIU92_20395).
Step 2: D-Mannose 6-phosphate <=> D-Mannose 1-phosphate (R01818, EC 5.4.2.8). Catalysed by phosphomannomutase / phosphoglucomutase: algC (FIU92_12750).
Step 3: D-Mannose 1-phosphate <=> GDP-mannose. GTP + D-Mannose 1-phosphate <=> Diphosphate + GDP-mannose (R00885, EC 2.7.7.13). Catalysed by mannose-1-phosphate guanylyltransferase / mannose-6-phosphate isomerase: algA.

Cysteine biosynthesis, serine => cysteine (module M00021, complete in this genome)
Step 1: L-Serine <=> O-Acetyl-L-serine. L-Serine + Acetyl-CoA <=> O-Acetyl-L-serine + CoA (R00586, EC 2.3.1.30). Catalysed by serine O-acetyltransferase: cysE (FIU92_09435).
Step 2: O-Acetyl-L-serine + Hydrogen sulfide <=> L-Cysteine. O-Acetyl-L-serine + Hydrogen sulfide <=> L-Cysteine + Acetate (R00897, EC 2.5.1.47). Catalysed by cysteine synthase: cbs (FIU92_06495), FIU92_11265, cysK (FIU92_17440).

Glutathione biosynthesis, glutamate => glutathione (module M00118, complete in this genome)
Step 1: L-Glutamate <=> gamma-L-Glutamyl-L-cysteine. ATP + L-Glutamate + L-Cysteine <=> ADP + Orthophosphate + gamma-L-Glutamyl-L-cysteine (R00894, EC 6.3.2.2). Catalysed by glutamate---cysteine ligase: gshA (FIU92_00825); glutamate---cysteine ligase / carboxylate-amine ligase: ybdK (FIU92_06945).
Step 2: gamma-L-Glutamyl-L-cysteine <=> Glutathione. ATP + gamma-L-Glutamyl-L-cysteine + Glycine <=> ADP + Orthophosphate + Glutathione (R00497, EC 6.3.2.3). Catalysed by glutathione synthase: gshB (FIU92_01535).

Phosphate acetyltransferase-acetate kinase pathway, acetyl-CoA => acetate (module M00579, complete in this genome)
Step 1: Acetyl-CoA <=> Acetyl phosphate. Acetyl-CoA + Orthophosphate <=> CoA + Acetyl phosphate (R00230, EC 2.3.1.8). Catalysed by phosphate acetyltransferase: pta1 (FIU92_14355).
Step 2: Acetyl phosphate <=> Acetate. ATP + Acetate <=> ADP + Acetyl phosphate (R00315, EC 2.7.2.1). Catalysed by acetate kinase: ackA (FIU92_19360).

CAM (Crassulacean acid metabolism), light (module M00169, complete in this genome)
Step 1: (S)-Malate <=> Pyruvate + CO2. (S)-Malate + NADP+ <=> Pyruvate + CO2 + NADPH + H+ (R00216, EC 1.1.1.40). Catalysed by malate dehydrogenase (oxaloacetate-decarboxylating)(NADP+): maeB (FIU92_04500), tme (FIU92_16395).
Step 2: Pyruvate <=> Phosphoenolpyruvate. ATP + Pyruvate + Orthophosphate <=> AMP + Phosphoenolpyruvate + Diphosphate (R00206, EC 2.7.9.1). Catalysed by pyruvate, orthophosphate dikinase: ppdK (FIU92_05625).

Proline degradation, proline => glutamate (module M00970, complete in this genome)
Step 1: L-Proline <=> (S)-1-Pyrroline-5-carboxylate. L-Proline + Quinone <=> (S)-1-Pyrroline-5-carboxylate + Hydroquinone (R01253, EC 1.5.5.2). Catalysed by RHH-type transcriptional regulator, proline utilization regulon repressor / proline dehydrogenase / delta 1-pyrroline-5-carboxylate dehydrogenase: putA (FIU92_12685).
Step 2: (S)-1-Pyrroline-5-carboxylate <=> L-Glutamate 5-semialdehyde. L-Glutamate 5-semialdehyde <=> (S)-1-Pyrroline-5-carboxylate + H2O (R03314). Non-enzymatic.
Step 3: L-Glutamate 5-semialdehyde <=> L-Glutamate. L-Glutamate 5-semialdehyde + NADP+ + H2O <=> L-Glutamate + NADPH + H+ (R13148, EC 1.2.1.88). Catalysed by RHH-type transcriptional regulator, proline utilization regulon repressor / proline dehydrogenase / delta 1-pyrroline-5-carboxylate dehydrogenase: putA.

UDP-GlcA/GalA biosynthesis, UDP-Glc => UDP-GlcA => UDP-GalA (module M00999, complete in this genome)
Step 1: UDP-glucose <=> UDP-glucuronate. UDP-glucose + H2O + 2 NAD+ <=> UDP-glucuronate + 2 NADH + 2 H+ (R00286, EC 1.1.1.22). Catalysed by UDPglucose 6-dehydrogenase: tuaD (FIU92_20645).
Step 2: UDP-glucuronate <=> UDP-D-galacturonate (R01385, EC 5.1.3.6). Catalysed by UDP-glucuronate 4-epimerase: FIU92_18675.

beta-Oxidation (module M00087, partly present)
Step 1: Palmitoyl-CoA <=> trans-Hexadec-2-enoyl-CoA. Palmitoyl-CoA + FAD <=> trans-Hexadec-2-enoyl-CoA + FADH2 (R01279, EC 1.3.8.7). Catalysed by acyl-CoA dehydrogenase: mmgC4 (FIU92_12560), acrC3 (FIU92_19805), bbsG (FIU92_20220).
Step 2: trans-Hexadec-2-enoyl-CoA <=> (S)-3-Hydroxyhexadecanoyl-CoA. (S)-3-Hydroxyhexadecanoyl-CoA <=> trans-Hexadec-2-enoyl-CoA + H2O (R04738, EC 4.2.1.17). Catalysed by 3-hydroxyacyl-CoA dehydrogenase / enoyl-CoA hydratase / 3-hydroxybutyryl-CoA epimerase: fadJ (FIU92_04555).
Step 3: (S)-3-Hydroxyhexadecanoyl-CoA <=> 3-Oxopalmitoyl-CoA. (S)-3-Hydroxyhexadecanoyl-CoA + NAD+ <=> 3-Oxopalmitoyl-CoA + NADH + H+ (R04737, EC 1.1.1.35). Catalysed by 3-hydroxyacyl-CoA dehydrogenase / enoyl-CoA hydratase / 3-hydroxybutyryl-CoA epimerase: fadJ; 3-hydroxyacyl-CoA dehydrogenase: fadB1 (FIU92_20770), fadB2 (FIU92_22395).
Step 4: 3-Oxopalmitoyl-CoA <=> Tetradecanoyl-CoA + Acetyl-CoA. Reaction R03991. No gene is listed for this step.
Step 5: Tetradecanoyl-CoA <=> trans-Tetradec-2-enoyl-CoA. Tetradecanoyl-CoA + FAD <=> trans-Tetradec-2-enoyl-CoA + FADH2 (R03990, EC 1.3.8.7). Catalysed by acyl-CoA dehydrogenase: mmgC4, acrC3, bbsG.
Step 6: trans-Tetradec-2-enoyl-CoA <=> (S)-3-Hydroxytetradecanoyl-CoA. (S)-3-Hydroxytetradecanoyl-CoA <=> trans-Tetradec-2-enoyl-CoA + H2O (R04740, EC 4.2.1.17). Catalysed by 3-hydroxyacyl-CoA dehydrogenase / enoyl-CoA hydratase / 3-hydroxybutyryl-CoA epimerase: fadJ.
Step 7: (S)-3-Hydroxytetradecanoyl-CoA <=> 3-Oxotetradecanoyl-CoA. (S)-3-Hydroxytetradecanoyl-CoA + NAD+ <=> 3-Oxotetradecanoyl-CoA + NADH (R04739, EC 1.1.1.35). Catalysed by 3-hydroxyacyl-CoA dehydrogenase / enoyl-CoA hydratase / 3-hydroxybutyryl-CoA epimerase: fadJ; 3-hydroxyacyl-CoA dehydrogenase: fadB1, fadB2.
Step 8: 3-Oxotetradecanoyl-CoA <=> Lauroyl-CoA + Acetyl-CoA. Reaction R03858. No gene is listed for this step.
Step 9: Lauroyl-CoA <=> 2-trans-Dodecenoyl-CoA. Lauroyl-CoA + FAD <=> 2-trans-Dodecenoyl-CoA + FADH2 (R03857, EC 1.3.8.7). Catalysed by acyl-CoA dehydrogenase: mmgC4, acrC3, bbsG.
Step 10: 2-trans-Dodecenoyl-CoA <=> (S)-3-Hydroxydodecanoyl-CoA. (S)-3-Hydroxydodecanoyl-CoA <=> 2-trans-Dodecenoyl-CoA + H2O (R04170, EC 4.2.1.17). Catalysed by 3-hydroxyacyl-CoA dehydrogenase / enoyl-CoA hydratase / 3-hydroxybutyryl-CoA epimerase: fadJ.
Step 11: (S)-3-Hydroxydodecanoyl-CoA <=> 3-Oxododecanoyl-CoA. (S)-3-Hydroxydodecanoyl-CoA + NAD+ <=> 3-Oxododecanoyl-CoA + NADH + H+ (R04741, EC 1.1.1.35). Catalysed by 3-hydroxyacyl-CoA dehydrogenase / enoyl-CoA hydratase / 3-hydroxybutyryl-CoA epimerase: fadJ; 3-hydroxyacyl-CoA dehydrogenase: fadB1, fadB2.
Step 12: 3-Oxododecanoyl-CoA <=> Decanoyl-CoA + Acetyl-CoA. Reaction R04742. No gene is listed for this step.
Step 13: Decanoyl-CoA <=> trans-Dec-2-enoyl-CoA. Decanoyl-CoA + FAD <=> trans-Dec-2-enoyl-CoA + FADH2 (R04754, EC 1.3.8.7). Catalysed by acyl-CoA dehydrogenase: mmgC4, acrC3, bbsG.
Step 14: trans-Dec-2-enoyl-CoA <=> (S)-Hydroxydecanoyl-CoA. (S)-Hydroxydecanoyl-CoA <=> trans-Dec-2-enoyl-CoA + H2O (R04744, EC 4.2.1.17). Catalysed by 3-hydroxyacyl-CoA dehydrogenase / enoyl-CoA hydratase / 3-hydroxybutyryl-CoA epimerase: fadJ.
Step 15: (S)-Hydroxydecanoyl-CoA <=> 3-Oxodecanoyl-CoA. (S)-Hydroxydecanoyl-CoA + NAD+ <=> 3-Oxodecanoyl-CoA + NADH + H+ (R04743, EC 1.1.1.35). Catalysed by 3-hydroxyacyl-CoA dehydrogenase: fadB1, fadB2.
Step 16: 3-Oxodecanoyl-CoA <=> Octanoyl-CoA + Acetyl-CoA. Reaction R03778. No gene is listed for this step.
Step 17: Octanoyl-CoA <=> trans-Oct-2-enoyl-CoA. Octanoyl-CoA + FAD <=> trans-Oct-2-enoyl-CoA + FADH2 (R03777, EC 1.3.8.7). Catalysed by acyl-CoA dehydrogenase: mmgC4, acrC3, bbsG.
Step 18: trans-Oct-2-enoyl-CoA <=> (S)-3-Hydroxyoctanoyl-CoA. (S)-3-Hydroxyoctanoyl-CoA <=> trans-Oct-2-enoyl-CoA + H2O (R04746, EC 4.2.1.17). Catalysed by 3-hydroxyacyl-CoA dehydrogenase / enoyl-CoA hydratase / 3-hydroxybutyryl-CoA epimerase: fadJ.
Step 19: (S)-3-Hydroxyoctanoyl-CoA <=> 3-Oxooctanoyl-CoA. (S)-3-Hydroxyoctanoyl-CoA + NAD+ <=> 3-Oxooctanoyl-CoA + NADH + H+ (R04745, EC 1.1.1.35). Catalysed by 3-hydroxyacyl-CoA dehydrogenase / enoyl-CoA hydratase / 3-hydroxybutyryl-CoA epimerase: fadJ; 3-hydroxyacyl-CoA dehydrogenase: fadB1, fadB2.
Step 20: 3-Oxooctanoyl-CoA <=> Hexanoyl-CoA + Acetyl-CoA. Reaction R04747. No gene is listed for this step.
Step 21: Hexanoyl-CoA <=> trans-Hex-2-enoyl-CoA. Hexanoyl-CoA + FAD <=> trans-Hex-2-enoyl-CoA + FADH2 (R04751, EC 1.3.8.7). Catalysed by acyl-CoA dehydrogenase: mmgC4, acrC3, bbsG.
Step 22: trans-Hex-2-enoyl-CoA <=> (S)-Hydroxyhexanoyl-CoA. (S)-Hydroxyhexanoyl-CoA <=> trans-Hex-2-enoyl-CoA + H2O (R04749, EC 4.2.1.17). Catalysed by 3-hydroxyacyl-CoA dehydrogenase / enoyl-CoA hydratase / 3-hydroxybutyryl-CoA epimerase: fadJ.
Step 23: (S)-Hydroxyhexanoyl-CoA <=> 3-Oxohexanoyl-CoA. (S)-Hydroxyhexanoyl-CoA + NAD+ <=> 3-Oxohexanoyl-CoA + NADH + H+ (R04748, EC 1.1.1.35). Catalysed by 3-hydroxyacyl-CoA dehydrogenase / enoyl-CoA hydratase / 3-hydroxybutyryl-CoA epimerase: fadJ; 3-hydroxyacyl-CoA dehydrogenase: fadB1, fadB2.
Step 24: 3-Oxohexanoyl-CoA <=> Butanoyl-CoA + Acetyl-CoA. Acetyl-CoA + Butanoyl-CoA <=> CoA + 3-Oxohexanoyl-CoA (R01177, EC 2.3.1.9). Catalysed by acetyl-CoA C-acetyltransferase: phbA, fadA, thlA, bktB.
Step 25: Butanoyl-CoA <=> Crotonoyl-CoA. Butanoyl-CoA + FAD <=> FADH2 + Crotonoyl-CoA (R01175, EC 1.3.8.7). Catalysed by acyl-CoA dehydrogenase: mmgC4, acrC3, bbsG.
Step 26: Crotonoyl-CoA <=> (S)-3-Hydroxybutanoyl-CoA. (S)-3-Hydroxybutanoyl-CoA <=> Crotonoyl-CoA + H2O (R03026, EC 4.2.1.150, 4.2.1.17). Catalysed by short-chain-enoyl-CoA hydratase: echA4 (FIU92_14640), echA5 (FIU92_17475); 3-hydroxyacyl-CoA dehydrogenase / enoyl-CoA hydratase / 3-hydroxybutyryl-CoA epimerase: fadJ.
Step 27: (S)-3-Hydroxybutanoyl-CoA <=> Acetoacetyl-CoA. (S)-3-Hydroxybutanoyl-CoA + NAD+ <=> Acetoacetyl-CoA + NADH + H+ (R01975, EC 1.1.1.35). Catalysed by 3-hydroxyacyl-CoA dehydrogenase / enoyl-CoA hydratase / 3-hydroxybutyryl-CoA epimerase: fadJ; 3-hydroxyacyl-CoA dehydrogenase: fadB1, fadB2.
Step 28: Acetoacetyl-CoA <=> Acetyl-CoA. Reaction R00238 (phbA, fadA, thlA, bktB), as in step 1 of module M00373.

3-Hydroxypropionate bi-cycle (module M00376, partly present)
Step 1: Acetyl-CoA <=> Malonyl-CoA. Reaction R00742 (accC, accA3, accD2, accB), as in step 1 of module M00082.
Step 2: Malonyl-CoA <=> 3-Oxopropanoate. Reaction R00740. No gene is listed for this step.
Step 3: 3-Oxopropanoate <=> 3-Hydroxypropanoate. Reaction R09289. No gene is listed for this step.
Step 4: 3-Hydroxypropanoate <=> 3-Hydroxypropionyl-CoA. Reaction R09286. No gene is listed for this step.
Step 5: 3-Hydroxypropionyl-CoA <=> Propenoyl-CoA. 3-Hydroxypropionyl-CoA <=> Propenoyl-CoA + H2O (R03045, EC 4.2.1.17). Catalysed by 3-hydroxyacyl-CoA dehydrogenase / enoyl-CoA hydratase / 3-hydroxybutyryl-CoA epimerase: fadJ.
Step 6: Propenoyl-CoA <=> Propanoyl-CoA. Propanoyl-CoA + NADP+ <=> Propenoyl-CoA + NADPH + H+ (R00919, EC 1.3.1.-). Catalysed by acrylyl-CoA reductase (NADPH): acuI (FIU92_07265).
Step 7: Propanoyl-CoA <=> (S)-Methylmalonyl-CoA. Reaction R01859 (accA2, accD1), as in step 12 of module M00373.
Step 8: (S)-Methylmalonyl-CoA <=> (R)-Methylmalonyl-CoA. Reaction R02765 (FIU92_12830), as in step 13 of module M00373.
Step 9: (R)-Methylmalonyl-CoA <=> Succinyl-CoA. Reaction R00833 (scpA3), as in step 14 of module M00373.
Step 10: Succinyl-CoA <=> Succinate. Reaction R00406. No gene is listed for this step.
Step 11: Succinate <=> Fumarate. Reaction R02164 (sdhA, sdhB, sdhC, FIU92_01350), as in step 8 of module M00009.
Step 12: Fumarate <=> (S)-Malate. Reaction R01082 (fumC), as in step 9 of module M00009.
Step 13: (S)-Malate <=> L-Malyl-CoA. Reaction R00406. No gene is listed for this step.
Step 14: L-Malyl-CoA <=> Acetyl-CoA + Glyoxylate. Reaction R00473 (mcl2, mcl3), as in step 10 of module M00373.
Step 15: From the product of step 6: Propanoyl-CoA <=> L-erythro-3-Methylmalyl-CoA. Reaction R00934 (mcl2, mcl3), as in step 9 of module M00373.
Step 16: L-erythro-3-Methylmalyl-CoA <=> 2-Methylfumaryl-CoA. Reaction R05076 (FIU92_01335), as in step 8 of module M00373.
Step 17: 2-Methylfumaryl-CoA <=> 3-Methylfumaryl-CoA. Reaction R09283. No gene is listed for this step.
Step 18: 3-Methylfumaryl-CoA <=> (3S)-Citramalyl-CoA. 3-Methylfumaryl-CoA + H2O <=> (3S)-Citramalyl-CoA (R09282, EC 4.2.1.153). Catalysed by 3-methylfumaryl-CoA hydratase: FIU92_14400.
Step 19: (3S)-Citramalyl-CoA <=> Acetyl-CoA + Pyruvate (R00237, EC 4.1.3.25). Catalysed by malyl-CoA/(S)-citramalyl-CoA lyase: mcl2, mcl3.

Reductive pentose phosphate cycle (Calvin cycle) (module M00165, partly present)
Step 1: CO2 + D-Ribulose 1,5-bisphosphate <=> 3-Phospho-D-glycerate. Reaction R00024. No gene is listed for this step.
Step 2: 3-Phospho-D-glycerate <=> 3-Phospho-D-glyceroyl phosphate. Reaction R01512 (pgk), as in step 4 of module M00003.
Step 3: 3-Phospho-D-glyceroyl phosphate <=> D-Glyceraldehyde 3-phosphate. Reaction R01061 (gapB1, gap1, gapB2), as in step 5 of module M00003.
Step 4: D-Glyceraldehyde 3-phosphate <=> Glycerone phosphate. Reaction R01015 (tpiA), as in step 6 of module M00003.
Step 5: D-Glyceraldehyde 3-phosphate + Glycerone phosphate <=> D-Fructose 1,6-bisphosphate. Reaction R01068 (fda, fba), as in step 7 of module M00003.
Step 6: D-Fructose 1,6-bisphosphate <=> D-Fructose 6-phosphate. Reaction R00762 (glpX), as in step 8 of module M00003.
Step 7: D-Fructose 6-phosphate + D-Glyceraldehyde 3-phosphate <=> D-Erythrose 4-phosphate + D-Xylulose 5-phosphate. Reaction R01067 (tktB), as in step 1 of module M00007.
Step 8: D-Erythrose 4-phosphate + Glycerone phosphate <=> Sedoheptulose 1,7-bisphosphate. Sedoheptulose 1,7-bisphosphate <=> Glycerone phosphate + D-Erythrose 4-phosphate (R01829, EC 4.1.2.13). Catalysed by fructose-bisphosphate aldolase, class I: fda; fructose-bisphosphate aldolase, class II: fba.
Step 9: From the product of step 7: D-Erythrose 4-phosphate + D-Fructose 6-phosphate <=> Sedoheptulose 7-phosphate + D-Glyceraldehyde 3-phosphate. Reaction R08575 (tal), as in step 2 of module M00007.
Step 10: From the product of step 8: Sedoheptulose 1,7-bisphosphate <=> Sedoheptulose 7-phosphate. Sedoheptulose 1,7-bisphosphate + H2O <=> Sedoheptulose 7-phosphate + Orthophosphate (R01845, EC 3.1.3.11, 3.1.3.37). Catalysed by fructose-1,6-bisphosphatase II / sedoheptulose-1,7-bisphosphatase: glpX.
Step 11: Sedoheptulose 7-phosphate + D-Glyceraldehyde 3-phosphate <=> D-Ribose 5-phosphate + D-Xylulose 5-phosphate. Reaction R01641 (tktB), as in step 3 of module M00007.
Step 12: D-Ribose 5-phosphate <=> D-Ribulose 5-phosphate. Reaction R01056 (rpiA, rpiB), as in step 5 of module M00007.
